Pathway: Metabolic pathways - Actinomadura welshii (part 4 of 10)
KEGG pathway aws01100
Organism: Actinomadura welshii (Prokaryotes > Bacteria > Actinomycetota > Actinomadura)
Projected from a reference pathway through KEGG orthologs, so not all of it need apply to this organism.

Tetrahydrofolate biosynthesis, GTP => THF (module M00126, partly present)
(7) 7,8-Dihydroneopterin <=> 6-(Hydroxymethyl)-7,8-dihydropterin. 7,8-Dihydroneopterin <=> Glycolaldehyde + 6-(Hydroxymethyl)-7,8-dihydropterin (R03504, EC 4.1.2.25). Catalysed by 7,8-dihydroneopterin aldolase/epimerase/oxygenase: folB (ACN3XK_59230), folB (ACN3XK_60020).
(8) 6-(Hydroxymethyl)-7,8-dihydropterin <=> 6-Hydroxymethyl-7,8-dihydropterin diphosphate. ATP + 6-(Hydroxymethyl)-7,8-dihydropterin <=> AMP + 6-Hydroxymethyl-7,8-dihydropterin diphosphate (R03503, EC 2.7.6.3). Catalysed by 2-amino-4-hydroxy-6-hydroxymethyldihydropteridine diphosphokinase: folK (ACN3XK_59225), folK (ACN3XK_60015).
(9) From the product of step 7: 6-(Hydroxymethyl)-7,8-dihydropterin <=> Dihydropteroate. 6-(Hydroxymethyl)-7,8-dihydropterin + 4-Aminobenzoate <=> Dihydropteroate + H2O (R03066, EC 2.5.1.15). Catalysed by dihydropteroate synthase: folP (ACN3XK_27540), folP (ACN3XK_59240), folP (ACN3XK_60030).
(10) From the product of step 8: 6-Hydroxymethyl-7,8-dihydropterin diphosphate <=> Dihydropteroate. 6-Hydroxymethyl-7,8-dihydropterin diphosphate + 4-Aminobenzoate <=> Diphosphate + Dihydropteroate (R03067, EC 2.5.1.15). Catalysed by dihydropteroate synthase: folP.
(11) Dihydropteroate <=> Dihydrofolate. ATP + Dihydropteroate + L-Glutamate <=> ADP + Orthophosphate + Dihydrofolate (R02237, EC 6.3.2.12, 6.3.2.17). Catalysed by dihydrofolate synthase / folylpolyglutamate synthase: ACN3XK_17645, ACN3XK_17650, ACN3XK_18265, ACN3XK_18270.
(12) Dihydrofolate <=> Tetrahydrofolate. Reaction R00936 or R00939. No gene is listed for this step.

Histidine biosynthesis, PRPP => histidine (module M00026, partly present)
(1) 5-Phospho-alpha-D-ribose 1-diphosphate <=> 1-(5-Phospho-D-ribosyl)-ATP. 1-(5-Phospho-D-ribosyl)-ATP + Diphosphate <=> ATP + 5-Phospho-alpha-D-ribose 1-diphosphate (R01071, EC 2.4.2.17). Catalysed by ATP phosphoribosyltransferase: hisG (ACN3XK_38890), hisG (ACN3XK_40660).
(2) 1-(5-Phospho-D-ribosyl)-ATP <=> Phosphoribosyl-AMP. Reaction R04035. No gene is listed for this step.
(3) Phosphoribosyl-AMP <=> 5-(5-Phospho-D-ribosylaminoformimino)-1-(5-phosphoribosyl)-imidazole-4-carboxamide. Phosphoribosyl-AMP + H2O <=> 5-(5-Phospho-D-ribosylaminoformimino)-1-(5-phosphoribosyl)-imidazole-4-carboxamide (R04037, EC 3.5.4.19). Catalysed by phosphoribosyl-AMP cyclohydrolase: ACN3XK_00840, hisI (ACN3XK_38325), hisI (ACN3XK_40070).
(4) 5-(5-Phospho-D-ribosylaminoformimino)-1-(5-phosphoribosyl)-imidazole-4-carboxamide <=> N-(5'-Phospho-D-1'-ribulosylformimino)-5-amino-1-(5''-phospho-D-ribosyl)-4-imidazolecarboxamide (R04640, EC 5.3.1.16). Catalysed by phosphoribosyl isomerase A: priA.
(5) N-(5'-Phospho-D-1'-ribulosylformimino)-5-amino-1-(5''-phospho-D-ribosyl)-4-imidazolecarboxamide <=> D-erythro-1-(Imidazol-4-yl)glycerol 3-phosphate. N-(5'-Phospho-D-1'-ribulosylformimino)-5-amino-1-(5''-phospho-D-ribosyl)-4-imidazolecarboxamide + L-Glutamine <=> D-erythro-1-(Imidazol-4-yl)glycerol 3-phosphate + 1-(5'-Phosphoribosyl)-5-amino-4-imidazolecarboxamide + L-Glutamate (R04558, EC 4.3.2.10). Catalysed by imidazole glycerol-phosphate synthase subunit HisF: hisF (ACN3XK_38385), hisF (ACN3XK_40135); imidazole glycerol-phosphate synthase subunit HisH: hisH (ACN3XK_38395), hisH (ACN3XK_40145).
(6) D-erythro-1-(Imidazol-4-yl)glycerol 3-phosphate <=> 3-(Imidazol-4-yl)-2-oxopropyl phosphate. D-erythro-1-(Imidazol-4-yl)glycerol 3-phosphate <=> 3-(Imidazol-4-yl)-2-oxopropyl phosphate + H2O (R03457, EC 4.2.1.19). Catalysed by imidazoleglycerol-phosphate dehydratase: hisB (ACN3XK_38405), hisB (ACN3XK_40155).
(7) 3-(Imidazol-4-yl)-2-oxopropyl phosphate <=> L-Histidinol phosphate. L-Histidinol phosphate + 2-Oxoglutarate <=> 3-(Imidazol-4-yl)-2-oxopropyl phosphate + L-Glutamate (R03243, EC 2.6.1.9). Catalysed by histidinol-phosphate aminotransferase: hisC (ACN3XK_01895), hisC (ACN3XK_02195), cobC (ACN3XK_16120), cobC (ACN3XK_16680), ACN3XK_38410, ACN3XK_40160, hisC (ACN3XK_66215).
(8) L-Histidinol phosphate <=> L-Histidinol. L-Histidinol phosphate + H2O <=> L-Histidinol + Orthophosphate (R03013, EC 3.1.3.15). Catalysed by histidinol-phosphatase: hisN (ACN3XK_48145), hisN (ACN3XK_48735).
(9) L-Histidinol <=> L-Histidinal. L-Histidinol + NAD+ <=> L-Histidinal + NADH + H+ (R03012, EC 1.1.1.23). Catalysed by histidinol dehydrogenase: hisD (ACN3XK_38415), hisD (ACN3XK_40165).
(10) L-Histidinal <=> L-Histidine. L-Histidinal + H2O + NAD+ <=> L-Histidine + NADH + H+ (R01163, EC 1.1.1.23). Catalysed by histidinol dehydrogenase: hisD.

Phenylacetate degradation, phenylaxetate => acetyl-CoA/succinyl-CoA (module M00878, partly present)
(1) Phenylacetic acid <=> Phenylacetyl-CoA. ATP + Phenylacetic acid + CoA <=> AMP + Diphosphate + Phenylacetyl-CoA (R02539, EC 6.2.1.30). Catalysed by phenylacetate-CoA ligase: ACN3XK_06325, ACN3XK_17745, ACN3XK_18370.
(2) Phenylacetyl-CoA <=> 2-(1,2-Epoxy-1,2-dihydrophenyl)acetyl-CoA. Phenylacetyl-CoA + Oxygen + NADPH + H+ <=> 2-(1,2-Epoxy-1,2-dihydrophenyl)acetyl-CoA + H2O + NADP+ (R09838, EC 1.14.13.149). Catalysed by ring-1,2-phenylacetyl-CoA epoxidase subunit PaaA: paaA (ACN3XK_05965), paaA (ACN3XK_06215); ring-1,2-phenylacetyl-CoA epoxidase subunit PaaB: paaB (ACN3XK_05970), paaB (ACN3XK_06220); ring-1,2-phenylacetyl-CoA epoxidase subunit PaaC: paaC (ACN3XK_05975), paaC (ACN3XK_06225); ring-1,2-phenylacetyl-CoA epoxidase subunit PaaD: paaD (ACN3XK_05980), paaD (ACN3XK_06230); ring-1,2-phenylacetyl-CoA epoxidase subunit PaaE: paaE (ACN3XK_05985), paaE (ACN3XK_06235).
(3) 2-(1,2-Epoxy-1,2-dihydrophenyl)acetyl-CoA <=> 2-Oxepin-2(3H)-ylideneacetyl-CoA (R09837, EC 5.3.3.18). Catalysed by 2-(1,2-epoxy-1,2-dihydrophenyl)acetyl-CoA isomerase: ACN3XK_13900, ACN3XK_14115, ACN3XK_15040, ACN3XK_69155, ACN3XK_69515.
(4) 2-Oxepin-2(3H)-ylideneacetyl-CoA <=> 3-Oxo-5,6-dehydrosuberyl-CoA semialdehyde. 2-Oxepin-2(3H)-ylideneacetyl-CoA + H2O <=> 3-Oxo-5,6-dehydrosuberyl-CoA semialdehyde (R09836, EC 3.3.2.12). Catalysed by oxepin-CoA hydrolase / 3-oxo-5,6-dehydrosuberyl-CoA semialdehyde dehydrogenase: paaZ (ACN3XK_29070), paaZ (ACN3XK_30005).
(5) 3-Oxo-5,6-dehydrosuberyl-CoA semialdehyde <=> 3-Oxo-5,6-dehydrosuberyl-CoA. 3-Oxo-5,6-dehydrosuberyl-CoA semialdehyde + NADP+ + H2O <=> 3-Oxo-5,6-dehydrosuberyl-CoA + NADPH + H+ (R09820, EC 1.2.1.91). Catalysed by oxepin-CoA hydrolase / 3-oxo-5,6-dehydrosuberyl-CoA semialdehyde dehydrogenase: paaZ.
(6) 3-Oxo-5,6-dehydrosuberyl-CoA <=> 5-Carboxy-2-pentenoyl-CoA. 3-Oxo-5,6-dehydrosuberyl-CoA + CoA <=> 5-Carboxy-2-pentenoyl-CoA + Acetyl-CoA (R09839, EC 2.3.1.223). Catalysed by 2-(1,2-epoxy-1,2-dihydrophenyl)acetyl-CoA isomerase: ACN3XK_13900, ACN3XK_14115, ACN3XK_15040, ACN3XK_69155, ACN3XK_69515.
(7) 5-Carboxy-2-pentenoyl-CoA <=> (3S)-3-Hydroxyadipyl-CoA. 5-Carboxy-2-pentenoyl-CoA + H2O <=> (3S)-3-Hydroxyadipyl-CoA (R06942, EC 4.2.1.17). Catalysed by enoyl-CoA hydratase: ACN3XK_21150, ACN3XK_23315, ACN3XK_45220, ACN3XK_46190, ACN3XK_48295, ACN3XK_48885.
(8) (3S)-3-Hydroxyadipyl-CoA <=> 3-Oxoadipyl-CoA. (3S)-3-Hydroxyadipyl-CoA + NAD+ <=> 3-Oxoadipyl-CoA + NADH + H+ (R06941, EC 1.1.1.157). Catalysed by 3-hydroxybutyryl-CoA dehydrogenase: ACN3XK_02370, ACN3XK_02495, ACN3XK_51370, ACN3XK_52285, ACN3XK_71165, ACN3XK_71175.
(9) 3-Oxoadipyl-CoA <=> Succinyl-CoA. Succinyl-CoA + Acetyl-CoA <=> CoA + 3-Oxoadipyl-CoA (R00829, EC 2.3.1.16). Catalysed by acetyl-CoA acyltransferase: ACN3XK_09600, ACN3XK_10350, ACN3XK_20245, ACN3XK_22515, ACN3XK_24370, ACN3XK_24465, ACN3XK_35810, ACN3XK_36460, ACN3XK_46640, ACN3XK_47370, ACN3XK_51060, ACN3XK_67915.

Riboflavin biosynthesis, plants and bacteria, GTP => riboflavin/FMN/FAD (module M00125, partly present)
(1) GTP <=> 2,5-Diamino-6-(5-phospho-D-ribosylamino)pyrimidin-4(3H)-one. GTP + 4 H2O <=> Formate + 2,5-Diamino-6-(5-phospho-D-ribosylamino)pyrimidin-4(3H)-one + 2 Orthophosphate (R00425, EC 3.5.4.25). Catalysed by GTP cyclohydrolase II: ribA (ACN3XK_19895), ribA (ACN3XK_22170); 3,4-dihydroxy 2-butanone 4-phosphate synthase / GTP cyclohydrolase II: ACN3XK_38900, ACN3XK_40670.
(2) 2,5-Diamino-6-(5-phospho-D-ribosylamino)pyrimidin-4(3H)-one <=> 5-Amino-6-(5'-phosphoribosylamino)uracil. 2,5-Diamino-6-(5-phospho-D-ribosylamino)pyrimidin-4(3H)-one + H2O <=> 5-Amino-6-(5'-phosphoribosylamino)uracil + Ammonia (R03459, EC 3.5.4.26). Catalysed by diaminohydroxyphosphoribosylaminopyrimidine deaminase / 5-amino-6-(5-phosphoribosylamino)uracil reductase: ACN3XK_23020.
(3) 5-Amino-6-(5'-phosphoribosylamino)uracil <=> 5-Amino-6-(5'-phospho-D-ribitylamino)uracil. 5-Amino-6-(5'-phospho-D-ribitylamino)uracil + NADP+ <=> 5-Amino-6-(5'-phosphoribosylamino)uracil + NADPH + H+ (R03458, EC 1.1.1.193). Catalysed by diaminohydroxyphosphoribosylaminopyrimidine deaminase / 5-amino-6-(5-phosphoribosylamino)uracil reductase: ACN3XK_23020.
(4) 5-Amino-6-(5'-phospho-D-ribitylamino)uracil <=> 5-Amino-6-(1-D-ribitylamino)uracil. Reaction R07280. No gene is listed for this step.
(5) New starting compound: D-Ribulose 5-phosphate <=> L-3,4-Dihydroxybutan-2-one 4-phosphate. D-Ribulose 5-phosphate <=> L-3,4-Dihydroxybutan-2-one 4-phosphate + Formate (R07281, EC 4.1.99.12). Catalysed by 3,4-dihydroxy 2-butanone 4-phosphate synthase / GTP cyclohydrolase II: ACN3XK_38900, ACN3XK_40670.
(6) 5-Amino-6-(1-D-ribitylamino)uracil + L-3,4-Dihydroxybutan-2-one 4-phosphate <=> 6,7-Dimethyl-8-(D-ribityl)lumazine. 5-Amino-6-(1-D-ribitylamino)uracil + L-3,4-Dihydroxybutan-2-one 4-phosphate <=> 6,7-Dimethyl-8-(D-ribityl)lumazine + 2 H2O + Orthophosphate (R04457, EC 2.5.1.78). Catalysed by 6,7-dimethyl-8-ribityllumazine synthase: ribH (ACN3XK_38895), ribH (ACN3XK_40665).
(7) 6,7-Dimethyl-8-(D-ribityl)lumazine <=> Riboflavin. 2 6,7-Dimethyl-8-(D-ribityl)lumazine <=> Riboflavin + 5-Amino-6-(1-D-ribitylamino)uracil (R00066, EC 2.5.1.9). Catalysed by riboflavin synthase: ACN3XK_38910, ACN3XK_40675.
(8) Riboflavin <=> FMN. ATP + Riboflavin <=> ADP + FMN (R00549, EC 2.7.1.26). Catalysed by riboflavin kinase / FMN adenylyltransferase: ACN3XK_42390, ACN3XK_44075.
(9) FMN <=> FAD. ATP + FMN <=> Diphosphate + FAD (R00161, EC 2.7.7.2). Catalysed by riboflavin kinase / FMN adenylyltransferase: ACN3XK_42390, ACN3XK_44075.

Leucine degradation, leucine => acetoacetate + acetyl-CoA (module M00036, partly present)
(1) L-Leucine <=> 4-Methyl-2-oxopentanoate. L-Leucine + 2-Oxoglutarate <=> 4-Methyl-2-oxopentanoate + L-Glutamate (R01090, EC 2.6.1.42). Catalysed by branched-chain amino acid aminotransferase: ACN3XK_26040, ACN3XK_26100, ACN3XK_45055, ACN3XK_46020.
(2) 4-Methyl-2-oxopentanoate + Enzyme N6-(lipoyl)lysine => [Dihydrolipoyllysine-residue (2-methylpropanoyl)transferase] S-(3-methylbutanoyl)dihydrolipoyllysine. 4-Methyl-2-oxopentanoate + Thiamin diphosphate <=> 3-Methyl-1-hydroxybutyl-ThPP + CO2 (R07601, EC 1.2.4.4). Catalysed by 2-oxoisovalerate dehydrogenase E1 component subunit alpha: pdhA (ACN3XK_03735), pdhA (ACN3XK_03995), pdhA (ACN3XK_25295), pdhA (ACN3XK_25320); 2-oxoisovalerate dehydrogenase E1 component subunit beta: ACN3XK_03730, ACN3XK_03990, ACN3XK_25300, ACN3XK_25325. Then: 3-Methyl-1-hydroxybutyl-ThPP + Enzyme N6-(lipoyl)lysine <=> [Dihydrolipoyllysine-residue (2-methylpropanoyl)transferase] S-(3-methylbutanoyl)dihydrolipoyllysine + Thiamin diphosphate (R07602, EC 1.2.4.4). Catalysed by 2-oxoisovalerate dehydrogenase E1 component subunit alpha: pdhA; 2-oxoisovalerate dehydrogenase E1 component subunit beta: ACN3XK_03730, ACN3XK_03990, ACN3XK_25300, ACN3XK_25325.
(3) [Dihydrolipoyllysine-residue (2-methylpropanoyl)transferase] S-(3-methylbutanoyl)dihydrolipoyllysine <=> 3-Methylbutanoyl-CoA + Enzyme N6-(dihydrolipoyl)lysine. 3-Methylbutanoyl-CoA + Enzyme N6-(dihydrolipoyl)lysine <=> CoA + [Dihydrolipoyllysine-residue (2-methylpropanoyl)transferase] S-(3-methylbutanoyl)dihydrolipoyllysine (R04097, EC 2.3.1.168). Catalysed by 2-oxoisovalerate dehydrogenase E2 component (dihydrolipoyl transacylase): ACN3XK_03725, ACN3XK_03985, ACN3XK_25305, ACN3XK_25330.
(4) Enzyme N6-(dihydrolipoyl)lysine <=> Enzyme N6-(lipoyl)lysine. Reaction R07618 (lpdA), as in step 3 of module M00011.
(5) From the product of step 3: 3-Methylbutanoyl-CoA <=> 3-Methylcrotonyl-CoA. 3-Methylbutanoyl-CoA + FAD <=> 3-Methylcrotonyl-CoA + FADH2 (R04095, EC 1.3.8.7). Catalysed by acyl-CoA dehydrogenase: ACN3XK_00560, ACN3XK_00665, ACN3XK_01310, ACN3XK_10990, ACN3XK_11365, ACN3XK_20420, ACN3XK_20540, ACN3XK_28420, ACN3XK_28650, ACN3XK_28735, ACN3XK_28810, ACN3XK_29645, ACN3XK_29730, ACN3XK_34555, ACN3XK_35160, ACN3XK_35550, ACN3XK_36150, ACN3XK_64695, ACN3XK_67900, ACN3XK_67920, ACN3XK_69145.
(6) 3-Methylcrotonyl-CoA <=> 3-Methylglutaconyl-CoA. ATP + 3-Methylcrotonyl-CoA + HCO3- <=> ADP + Orthophosphate + 3-Methylglutaconyl-CoA (R04138, EC 6.4.1.4). Catalysed by 3-methylcrotonyl-CoA carboxylase alpha subunit: ACN3XK_36985, ACN3XK_37195; 3-methylcrotonyl-CoA carboxylase beta subunit: ACN3XK_36980, ACN3XK_37190.
(7) 3-Methylglutaconyl-CoA <=> (S)-3-Hydroxy-3-methylglutaryl-CoA. Reaction R02085. No gene is listed for this step.
(8) (S)-3-Hydroxy-3-methylglutaryl-CoA <=> Acetoacetate. (S)-3-Hydroxy-3-methylglutaryl-CoA <=> Acetyl-CoA + Acetoacetate (R01360, EC 4.1.3.4). Catalysed by hydroxymethylglutaryl-CoA lyase: ACN3XK_05930, ACN3XK_06180, ACN3XK_36990, ACN3XK_37200.

Menaquinone biosynthesis, chorismate (+ polyprenyl-PP) => menaquinol (module M00116, partly present)
(1) Chorismate <=> Isochorismate (R01717, EC 5.4.4.2). Catalysed by menaquinone-specific isochorismate synthase: ACN3XK_29380, ACN3XK_30330.
(2) Isochorismate <=> 2-Succinyl-5-enolpyruvyl-6-hydroxy-3-cyclohexene-1-carboxylate. Isochorismate + 2-Oxoglutarate <=> 2-Succinyl-5-enolpyruvyl-6-hydroxy-3-cyclohexene-1-carboxylate + CO2 (R08165, EC 2.2.1.9). Catalysed by 2-succinyl-5-enolpyruvyl-6-hydroxy-3-cyclohexene-1-carboxylate synthase: menD (ACN3XK_29340), menD (ACN3XK_30280).
(3) 2-Succinyl-5-enolpyruvyl-6-hydroxy-3-cyclohexene-1-carboxylate <=> (1R,6R)-6-Hydroxy-2-succinylcyclohexa-2,4-diene-1-carboxylate. Reaction R08166. No gene is listed for this step.
(4) (1R,6R)-6-Hydroxy-2-succinylcyclohexa-2,4-diene-1-carboxylate <=> 2-Succinylbenzoate. 2-Succinylbenzoate + H2O <=> (1R,6R)-6-Hydroxy-2-succinylcyclohexa-2,4-diene-1-carboxylate (R04031, EC 4.2.1.113). Catalysed by o-succinylbenzoate synthase: ACN3XK_27505, ACN3XK_27900, ACN3XK_29335, ACN3XK_30275.
(5) 2-Succinylbenzoate <=> 2-Succinylbenzoyl-CoA. ATP + 2-Succinylbenzoate + CoA <=> AMP + Diphosphate + 2-Succinylbenzoyl-CoA (R04030, EC 6.2.1.26). Catalysed by o-succinylbenzoate---CoA ligase: ACN3XK_29325, ACN3XK_30265.
(6) 2-Succinylbenzoyl-CoA <=> 1,4-Dihydroxy-2-naphthoyl-CoA. 2-Succinylbenzoyl-CoA <=> 1,4-Dihydroxy-2-naphthoyl-CoA + H2O (R07263, EC 4.1.3.36). Catalysed by naphthoate synthase: ACN3XK_29330, ACN3XK_30270.
(7) 1,4-Dihydroxy-2-naphthoyl-CoA <=> 1,4-Dihydroxy-2-naphthoate. 1,4-Dihydroxy-2-naphthoyl-CoA + H2O <=> 1,4-Dihydroxy-2-naphthoate + CoA (R07262, EC 3.1.2.28). Catalysed by 1,4-dihydroxy-2-naphthoyl-CoA hydrolase: ACN3XK_25515, ACN3XK_25855.
(8) 1,4-Dihydroxy-2-naphthoate + all-trans-Polyprenyl diphosphate <=> Demethylmenaquinol. all-trans-Polyprenyl diphosphate + 1,4-Dihydroxy-2-naphthoate <=> Demethylmenaquinol + Diphosphate + CO2 (R10757, EC 2.5.1.74). Catalysed by 1,4-dihydroxy-2-naphthoate polyprenyltransferase: ACN3XK_42335, ACN3XK_44015.
(9) Demethylmenaquinol <=> Menaquinol. Demethylmenaquinol + S-Adenosyl-L-methionine <=> Menaquinol + S-Adenosyl-L-homocysteine (R09736, EC 2.1.1.163). Catalysed by demethylmenaquinone methyltransferase / 2-methoxy-6-polyprenyl-1,4-benzoquinol methylase: ACN3XK_58735, ACN3XK_59565.

De novo pyrimidine biosynthesis, glutamine (+ PRPP) => UMP (module M00051, partly present)
(1) L-Glutamine <=> Carbamoyl phosphate. Reaction R00575 (carB, carA), as in step 2 of module M00978.
(2) Carbamoyl phosphate <=> N-Carbamoyl-L-aspartate. Carbamoyl phosphate + L-Aspartate <=> Orthophosphate + N-Carbamoyl-L-aspartate (R01397, EC 2.1.3.2). Catalysed by aspartate carbamoyltransferase catalytic subunit: ACN3XK_39020, ACN3XK_40790.
(3) N-Carbamoyl-L-aspartate <=> (S)-Dihydroorotate. (S)-Dihydroorotate + H2O <=> N-Carbamoyl-L-aspartate (R01993, EC 3.5.2.3). Catalysed by dihydroorotase: ACN3XK_39015, ACN3XK_40785, ACN3XK_61850, ACN3XK_62310.
(4) (S)-Dihydroorotate <=> Orotate. (S)-Dihydroorotate + Quinone <=> Orotate + Hydroquinone (R01868, EC 1.3.5.2). Catalysed by dihydroorotate dehydrogenase: ACN3XK_03855, ACN3XK_04150. Alternatively: (S)-Dihydroorotate + NAD+ <=> Orotate + H+ + NADH (R01869, EC 1.3.1.14). Catalysed by dihydroorotate dehydrogenase (NAD+) catalytic subunit: ACN3XK_38995, ACN3XK_40765.
(5) Orotate + 5-Phospho-alpha-D-ribose 1-diphosphate <=> Orotidine 5'-phosphate. Orotidine 5'-phosphate + Diphosphate <=> Orotate + 5-Phospho-alpha-D-ribose 1-diphosphate (R01870, EC 2.4.2.10). Catalysed by orotate phosphoribosyltransferase: pyrE (ACN3XK_01970), pyrE (ACN3XK_02280).
(6) Orotidine 5'-phosphate <=> UMP. Orotidine 5'-phosphate <=> UMP + CO2 (R00965, EC 4.1.1.23). Catalysed by orotidine-5'-phosphate decarboxylase: pyrF (ACN3XK_38990), pyrF (ACN3XK_40760).

NAD biosynthesis, tryptophan => quinolinate => NAD (module M00912, partly present)
(1) L-Tryptophan <=> L-Formylkynurenine. L-Tryptophan + Oxygen <=> L-Formylkynurenine (R00678, EC 1.13.11.11). Catalysed by tryptophan 2,3-dioxygenase: ACN3XK_32160, ACN3XK_33305, ACN3XK_66315.
(2) L-Formylkynurenine <=> L-Kynurenine. Reaction R01959. No gene is listed for this step.
(3) L-Kynurenine <=> 3-Hydroxy-L-kynurenine. L-Kynurenine + Oxygen + NADPH + H+ <=> 3-Hydroxy-L-kynurenine + NADP+ + H2O (R01960, EC 1.14.13.9). Catalysed by kynurenine 3-monooxygenase: ACN3XK_32165, ACN3XK_33310.
(4) 3-Hydroxy-L-kynurenine <=> 3-Hydroxyanthranilate. 3-Hydroxy-L-kynurenine + H2O <=> 3-Hydroxyanthranilate + L-Alanine (R02668, EC 3.7.1.3). Catalysed by kynureninase: kynU (ACN3XK_34570), kynU (ACN3XK_35175).
(5) 3-Hydroxyanthranilate <=> 2-Amino-3-carboxymuconate semialdehyde. 3-Hydroxyanthranilate + Oxygen <=> 2-Amino-3-carboxymuconate semialdehyde (R02665, EC 1.13.11.6). Catalysed by 3-hydroxyanthranilate 3,4-dioxygenase: ACN3XK_34580, ACN3XK_35185.
(6) 2-Amino-3-carboxymuconate semialdehyde <=> Quinolinate. Quinolinate + H2O <=> 2-Amino-3-carboxymuconate semialdehyde (R04293). Non-enzymatic.
(7) Quinolinate <=> Nicotinate D-ribonucleotide. Reaction R03348 (nadC), as in step 3 of module M00115.
(8) Nicotinate D-ribonucleotide <=> Deamino-NAD+. Reaction R03005 (nadD, ACN3XK_19710, ACN3XK_21995), as in step 4 of module M00115.
(9) Deamino-NAD+ <=> NAD+. Reaction R00257 (ACN3XK_41370, ACN3XK_42920), as in step 5 of module M00115.

Thiamine biosynthesis, prokaryotes, AIR (+ DXP/glycine) => TMP/TPP (module M00895, partly present)
(1) Sulfur-carrier protein <=> Adenylyl-[sulfur-carrier protein]. Reaction R07459. No gene is listed for this step.
(2) Adenylyl-[sulfur-carrier protein] <=> Thiocarboxy-[sulfur-carrier protein]. [Enzyme]-S-sulfanylcysteine + Adenylyl-[sulfur-carrier protein] + Reduced acceptor <=> AMP + Thiocarboxy-[sulfur-carrier protein] + [Enzyme]-cysteine + Acceptor (R07461, EC 2.8.1.4). Catalysed by tRNA uracil 4-sulfurtransferase: thiI (ACN3XK_39200), thiI (ACN3XK_40955).
(3) New starting compound: Glycine <=> Iminoglycine. Glycine + Oxygen <=> Iminoglycine + Hydrogen peroxide (R07463, EC 1.4.3.19). Catalysed by glycine oxidase: thiO (ACN3XK_39125), thiO (ACN3XK_40895).
(4) 1-Deoxy-D-xylulose 5-phosphate + Iminoglycine + Thiocarboxy-[sulfur-carrier protein] <=> 2-[(2R,5Z)-2-Carboxy-4-methylthiazol-5(2H)-ylidene]ethyl phosphate. 1-Deoxy-D-xylulose 5-phosphate + Iminoglycine + Thiocarboxy-[sulfur-carrier protein] <=> 2-[(2R,5Z)-2-Carboxy-4-methylthiazol-5(2H)-ylidene]ethyl phosphate + Sulfur-carrier protein + 2 H2O (R10247, EC 2.8.1.10). Catalysed by thiazole synthase: ACN3XK_39135, ACN3XK_40905.
(5) 2-[(2R,5Z)-2-Carboxy-4-methylthiazol-5(2H)-ylidene]ethyl phosphate <=> 2-(2-Carboxy-4-methylthiazol-5-yl)ethyl phosphate. Reaction R09977. No gene is listed for this step.
(6) New starting compound: Aminoimidazole ribotide <=> 4-Amino-2-methyl-5-(phosphooxymethyl)pyrimidine. Aminoimidazole ribotide + S-Adenosyl-L-methionine <=> 4-Amino-2-methyl-5-(phosphooxymethyl)pyrimidine + 5'-Deoxyadenosine + L-Methionine + Formate + CO (R03472, EC 4.1.99.17). Catalysed by phosphomethylpyrimidine synthase: thiC (ACN3XK_29150), thiC (ACN3XK_30115).
(7) 4-Amino-2-methyl-5-(phosphooxymethyl)pyrimidine <=> 4-Amino-5-hydroxymethyl-2-methylpyrimidine diphosphate. ATP + 4-Amino-2-methyl-5-(phosphooxymethyl)pyrimidine <=> ADP + 4-Amino-5-hydroxymethyl-2-methylpyrimidine diphosphate (R04509, EC 2.7.4.7). Catalysed by hydroxymethylpyrimidine/phosphomethylpyrimidine kinase: thiD (ACN3XK_44705), thiD (ACN3XK_45595).
(8) 4-Amino-5-hydroxymethyl-2-methylpyrimidine diphosphate + 2-(2-Carboxy-4-methylthiazol-5-yl)ethyl phosphate <=> Thiamin monophosphate. 4-Amino-5-hydroxymethyl-2-methylpyrimidine diphosphate + 2-(2-Carboxy-4-methylthiazol-5-yl)ethyl phosphate <=> Thiamin monophosphate + Diphosphate + CO2 (R10712, EC 2.5.1.3). Catalysed by thiamine-phosphate pyrophosphorylase: thiE (ACN3XK_39110), thiE (ACN3XK_40880).
(9) Thiamin monophosphate <=> Thiamin diphosphate. ATP + Thiamin monophosphate <=> ADP + Thiamin diphosphate (R00617, EC 2.7.4.16). Catalysed by thiamine-monophosphate kinase: ACN3XK_44715, ACN3XK_45605.

Shikimate pathway, phosphoenolpyruvate + erythrose-4P => chorismate (module M00022, partly present)
(1) Phosphoenolpyruvate + D-Erythrose 4-phosphate <=> 2-Dehydro-3-deoxy-D-arabino-heptonate 7-phosphate. Phosphoenolpyruvate + D-Erythrose 4-phosphate + H2O <=> 2-Dehydro-3-deoxy-D-arabino-heptonate 7-phosphate + Orthophosphate (R01826, EC 2.5.1.54). Catalysed by 3-deoxy-7-phosphoheptulonate synthase: ACN3XK_35465, ACN3XK_36055; 3-deoxy-7-phosphoheptulonate synthase: aroF (ACN3XK_39185), aroF (ACN3XK_40940).
(2) 2-Dehydro-3-deoxy-D-arabino-heptonate 7-phosphate <=> 3-Dehydroquinate. 2-Dehydro-3-deoxy-D-arabino-heptonate 7-phosphate <=> 3-Dehydroquinate + Orthophosphate (R03083, EC 4.2.3.4). Catalysed by 3-dehydroquinate synthase: aroB (ACN3XK_38655), aroB (ACN3XK_40410).
(3) 3-Dehydroquinate <=> 3-Dehydroshikimate. 3-Dehydroquinate <=> 3-Dehydroshikimate + H2O (R03084, EC 4.2.1.10). Catalysed by 3-dehydroquinate dehydratase II: aroQ (ACN3XK_38650), aroQ (ACN3XK_40405).
(4) 3-Dehydroshikimate <=> Shikimate. Reaction R02413. No gene is listed for this step.
(5) Shikimate <=> Shikimate 3-phosphate. ATP + Shikimate <=> ADP + Shikimate 3-phosphate (R02412, EC 2.7.1.71). Catalysed by shikimate kinase: ACN3XK_38660, ACN3XK_40415.
(6) Shikimate 3-phosphate <=> 5-O-(1-Carboxyvinyl)-3-phosphoshikimate. Phosphoenolpyruvate + Shikimate 3-phosphate <=> Orthophosphate + 5-O-(1-Carboxyvinyl)-3-phosphoshikimate (R03460, EC 2.5.1.19). Catalysed by 3-phosphoshikimate 1-carboxyvinyltransferase: aroA (ACN3XK_48120), aroA (ACN3XK_48715).
(7) 5-O-(1-Carboxyvinyl)-3-phosphoshikimate <=> Chorismate. 5-O-(1-Carboxyvinyl)-3-phosphoshikimate <=> Chorismate + Orthophosphate (R01714, EC 4.2.3.5). Catalysed by chorismate synthase: aroC (ACN3XK_38665), aroC (ACN3XK_40420).

Tryptophan metabolism, tryptophan => kynurenine => 2-aminomuconate (module M00038, partly present)
(1) L-Tryptophan <=> L-Formylkynurenine. Reaction R00678 (ACN3XK_32160, ACN3XK_33305, ACN3XK_66315), as in step 1 of module M00912.
(2) L-Formylkynurenine <=> L-Kynurenine. Reaction R01959. No gene is listed for this step.
(3) L-Kynurenine <=> 3-Hydroxy-L-kynurenine. Reaction R01960 (ACN3XK_32165, ACN3XK_33310), as in step 3 of module M00912.
(4) 3-Hydroxy-L-kynurenine <=> 3-Hydroxyanthranilate. Reaction R02668 (kynU), as in step 4 of module M00912.
(5) 3-Hydroxyanthranilate <=> 2-Amino-3-carboxymuconate semialdehyde. Reaction R02665 (ACN3XK_34580, ACN3XK_35185), as in step 5 of module M00912.
(6) 2-Amino-3-carboxymuconate semialdehyde <=> 2-Aminomuconate semialdehyde. 2-Amino-3-carboxymuconate semialdehyde <=> 2-Aminomuconate semialdehyde + CO2 (R04323, EC 4.1.1.45). Catalysed by aminocarboxymuconate-semialdehyde decarboxylase: ACN3XK_06270, ACN3XK_26885, ACN3XK_34575, ACN3XK_35180.
(7) 2-Aminomuconate semialdehyde <=> 2-Aminomuconate. 2-Aminomuconate semialdehyde + NAD+ + H2O <=> 2-Aminomuconate + H+ + NADH (R03889, EC 1.2.1.32). Catalysed by aminomuconate-semialdehyde/2-hydroxymuconate-6-semialdehyde dehydrogenase: ACN3XK_06445, ACN3XK_26865, ACN3XK_34600, ACN3XK_35205.

F420 biosynthesis, archaea (module M00378, partly present)
(1) 5-Amino-6-(1-D-ribitylamino)uracil <=> 5-Amino-5-(4-hydroxybenzyl)-6-(D-ribitylimino)-5,6-dihydrouracil. 5-Amino-6-(1-D-ribitylamino)uracil + L-Tyrosine + S-Adenosyl-L-methionine <=> 5-Amino-5-(4-hydroxybenzyl)-6-(D-ribitylimino)-5,6-dihydrouracil + Iminoglycine + L-Methionine + 5'-Deoxyadenosine (R12161, EC 2.5.1.147). Catalysed by FO synthase: ACN3XK_54045, ACN3XK_55435.
(2) 5-Amino-5-(4-hydroxybenzyl)-6-(D-ribitylimino)-5,6-dihydrouracil <=> 7,8-Didemethyl-8-hydroxy-5-deazariboflavin. 5-Amino-5-(4-hydroxybenzyl)-6-(D-ribitylimino)-5,6-dihydrouracil + S-Adenosyl-L-methionine <=> 7,8-Didemethyl-8-hydroxy-5-deazariboflavin + Ammonia + L-Methionine + 5'-Deoxyadenosine (R12162, EC 4.3.1.32). Catalysed by FO synthase: ACN3XK_54045, ACN3XK_55435.
(3) New starting compound: (2S)-2-Phospholactate <=> (2S)-Lactyl-2-diphospho-5'-guanosine. (2S)-2-Phospholactate + GTP <=> (2S)-Lactyl-2-diphospho-5'-guanosine + Diphosphate (R09397, EC 2.7.7.68). Catalysed by 2-phospho-L-lactate/phosphoenolpyruvate guanylyltransferase: cofC (ACN3XK_44830), cofC (ACN3XK_45725).
(4) (2S)-Lactyl-2-diphospho-5'-guanosine + 7,8-Didemethyl-8-hydroxy-5-deazariboflavin <=> Coenzyme F420-0. 7,8-Didemethyl-8-hydroxy-5-deazariboflavin + (2S)-Lactyl-2-diphospho-5'-guanosine <=> Coenzyme F420-0 + GMP (R09398, EC 2.7.8.28). Catalysed by LPPG:FO 2-phospho-L-lactate transferase: cofD (ACN3XK_54035), cofD (ACN3XK_55425).
(5) Coenzyme F420-0 <=> Coenzyme F420-1. Coenzyme F420-0 + GTP + L-Glutamate <=> Coenzyme F420-1 + GDP + Orthophosphate (R09399, EC 6.3.2.31). Catalysed by dehydro coenzyme F420 reductase / coenzyme F420-0:L-glutamate ligase / coenzyme F420-1:gamma-L-glutamate ligase: ACN3XK_54040, ACN3XK_55430.
(6) Coenzyme F420-1 <=> Coenzyme F420. Coenzyme F420-1 + GTP + L-Glutamate <=> Coenzyme F420 + GDP + Orthophosphate (R09400, EC 6.3.2.34). Catalysed by dehydro coenzyme F420 reductase / coenzyme F420-0:L-glutamate ligase / coenzyme F420-1:gamma-L-glutamate ligase: ACN3XK_54040, ACN3XK_55430.

Xylene degradation, xylene => methylbenzoate (module M00537, partly present)
(1) p-Xylene <=> 4-Methylbenzyl alcohol. Reaction R05288. No gene is listed for this step.
(2) 4-Methylbenzyl alcohol <=> p-Tolualdehyde. 4-Methylbenzyl alcohol + NAD+ <=> p-Tolualdehyde + NADH + H+ (R05282, EC 1.1.1.90). Catalysed by aryl-alcohol dehydrogenase: ACN3XK_61035, ACN3XK_61190, ACN3XK_61905, ACN3XK_62365, ACN3XK_72635.
(3) p-Tolualdehyde <=> Toluate. p-Tolualdehyde + NADP+ + H2O <=> Toluate + NADPH + H+ (R05289, EC 1.2.1.28). Catalysed by benzaldehyde dehydrogenase (NAD): ACN3XK_26770, ACN3XK_26780.
(4) New starting compound: o-Xylene <=> 2-Methylbenzyl alcohol. Reaction R05442. No gene is listed for this step.
(5) 2-Methylbenzyl alcohol <=> 2-Methylbenzaldehyde. 2-Methylbenzyl alcohol + NAD+ <=> 2-Methylbenzaldehyde + NADH + H+ (R05348, EC 1.1.1.90). Catalysed by aryl-alcohol dehydrogenase: ACN3XK_61035, ACN3XK_61190, ACN3XK_61905, ACN3XK_62365, ACN3XK_72635.
(6) 2-Methylbenzaldehyde <=> o-Toluate. 2-Methylbenzaldehyde + NADP+ + H2O <=> o-Toluate + NADPH + H+ (R05663, EC 1.2.1.28). Catalysed by benzaldehyde dehydrogenase (NAD): ACN3XK_26770, ACN3XK_26780.
(7) New starting compound: m-Xylene <=> 3-Methylbenzyl alcohol. Reaction R05443. No gene is listed for this step.
(8) 3-Methylbenzyl alcohol <=> 3-Methylbenzaldehyde. 3-Methylbenzyl alcohol + NAD+ <=> 3-Methylbenzaldehyde + NADH + H+ (R05347, EC 1.1.1.90). Catalysed by aryl-alcohol dehydrogenase: ACN3XK_61035, ACN3XK_61190, ACN3XK_61905, ACN3XK_62365, ACN3XK_72635.
(9) 3-Methylbenzaldehyde <=> m-Methylbenzoate. 3-Methylbenzaldehyde + NADP+ + H2O <=> m-Methylbenzoate + NADPH + H+ (R05664, EC 1.2.1.28). Catalysed by benzaldehyde dehydrogenase (NAD): ACN3XK_26770, ACN3XK_26780.

Adenine ribonucleotide degradation, AMP => Urate (module M00958, partly present)
(1) AMP <=> IMP. Reaction R00181. No gene is listed for this step.
(2) IMP <=> Inosine. IMP + H2O <=> Inosine + Orthophosphate (R01126, EC 3.1.3.5). Catalysed by 5'-nucleotidase: ACN3XK_07490, ACN3XK_07960; 5'-nucleotidase: ACN3XK_30900, ACN3XK_31250.
(3) From the substrate of step 1: AMP <=> Adenosine. AMP + H2O <=> Adenosine + Orthophosphate (R00183, EC 3.1.3.5). Catalysed by 5'-nucleotidase: ACN3XK_07490, ACN3XK_07960; 5'-nucleotidase: ACN3XK_30900, ACN3XK_31250.
(4) Adenosine <=> Inosine. Adenosine + H2O <=> Inosine + Ammonia (R01560, EC 3.5.4.4). Catalysed by adenosine deaminase: ACN3XK_54555, ACN3XK_55965, ACN3XK_57745, ACN3XK_58365, add (ACN3XK_59080), add (ACN3XK_59865); purine-nucleoside/S-methyl-5'-thioadenosine phosphorylase / adenosine deaminase: pgeF (ACN3XK_38520), pgeF (ACN3XK_40270).
(5) Inosine <=> Hypoxanthine. Inosine + Orthophosphate <=> Hypoxanthine + alpha-D-Ribose 1-phosphate (R01863, EC 2.4.2.1). Catalysed by purine-nucleoside phosphorylase: ACN3XK_54540, ACN3XK_55950; purine-nucleoside/S-methyl-5'-thioadenosine phosphorylase / adenosine deaminase: pgeF.
(6) Hypoxanthine <=> Xanthine. Hypoxanthine + NAD+ + H2O <=> Xanthine + NADH + H+ (R01768, EC 1.17.1.4). Catalysed by xanthine dehydrogenase YagR molybdenum-binding subunit: ACN3XK_14005, ACN3XK_25285, ACN3XK_49930, ACN3XK_50600, ACN3XK_71955; xanthine dehydrogenase YagS FAD-binding subunit: ACN3XK_14000, ACN3XK_25340, ACN3XK_25355, ACN3XK_49935, ACN3XK_50605, ACN3XK_67190.
(7) Xanthine <=> Urate. Reaction R02103 (ACN3XK_14005, ACN3XK_25285, ACN3XK_49930, ACN3XK_50600, ACN3XK_71955, ACN3XK_14000, ACN3XK_25340, ACN3XK_25355, ACN3XK_49935, ACN3XK_50605, ACN3XK_67190), as in step 1 of module M00546.

Methylcitrate cycle (module M00982, partly present)
(1) Oxaloacetate + Propanoyl-CoA <=> 2-Methylcitrate. Reaction R00931. No gene is listed for this step.
(2) 2-Methylcitrate <=> 2-Methyl-trans-aconitate. Reaction R11263. No gene is listed for this step.
(3) 2-Methyl-trans-aconitate <=> (Z)-But-2-ene-1,2,3-tricarboxylate. Reaction R11264. No gene is listed for this step.
(4) (Z)-But-2-ene-1,2,3-tricarboxylate <=> (2S,3R)-3-Hydroxybutane-1,2,3-tricarboxylate. (2S,3R)-3-Hydroxybutane-1,2,3-tricarboxylate <=> (Z)-But-2-ene-1,2,3-tricarboxylate + H2O (R04425, EC 4.2.1.99). Catalysed by aconitate hydratase A / 2-methylisocitrate dehydratase: acnA, ACN3XK_35380.
(5) (2S,3R)-3-Hydroxybutane-1,2,3-tricarboxylate <=> Succinate. (2S,3R)-3-Hydroxybutane-1,2,3-tricarboxylate <=> Pyruvate + Succinate (R00409, EC 4.1.3.30). Catalysed by isocitrate/methylisocitrate lyase: aceA.
(6) Succinate <=> Fumarate. Reaction R02164 (ACN3XK_12290, ACN3XK_12325, ACN3XK_13295, ACN3XK_13330, ACN3XK_12295, ACN3XK_12320, ACN3XK_13300, ACN3XK_13325), as in step 5 of module M00011.
(7) Fumarate <=> (S)-Malate. Reaction R01082 (ACN3XK_11935, ACN3XK_13000, ACN3XK_11925, ACN3XK_12990), as in step 6 of module M00011.
(8) (S)-Malate <=> Oxaloacetate. Reaction R00342 (ACN3XK_56275, ACN3XK_56840), as in step 7 of module M00011.

Pyrimidine degradation, uracil => beta-alanine, thymine => 3-aminoisobutanoate (module M00046, partly present)
(1) Uracil <=> 5,6-Dihydrouracil. Reaction R00978 or R00977. No gene is listed for this step.
(2) 5,6-Dihydrouracil <=> 3-Ureidopropionate. 5,6-Dihydrouracil + H2O <=> 3-Ureidopropionate (R02269, EC 3.5.2.2). Catalysed by dihydropyrimidinase: ACN3XK_00750, ACN3XK_01395.
(3) 3-Ureidopropionate <=> beta-Alanine. 3-Ureidopropionate + H2O <=> beta-Alanine + CO2 + Ammonia (R00905, EC 3.5.1.6). Catalysed by beta-ureidopropionase / N-carbamoyl-L-amino-acid hydrolase: ACN3XK_45315, ACN3XK_46290.
(4) New starting compound: Thymine <=> (R)-5,6-Dihydrothymine. Reaction R01415 or R11026. No gene is listed for this step.
(5) (R)-5,6-Dihydrothymine <=> (R)-3-Ureidoisobutyrate. (R)-5,6-Dihydrothymine + H2O <=> (R)-3-Ureidoisobutyrate (R03055, EC 3.5.2.2). Catalysed by dihydropyrimidinase: ACN3XK_00750, ACN3XK_01395.
(6) (R)-3-Ureidoisobutyrate <=> (R)-3-Amino-2-methylpropanoate. (R)-3-Ureidoisobutyrate + H2O <=> (R)-3-Amino-2-methylpropanoate + CO2 + Ammonia (R04666, EC 3.5.1.6). Catalysed by beta-ureidopropionase / N-carbamoyl-L-amino-acid hydrolase: ACN3XK_45315, ACN3XK_46290.
